bin2.mdl (vicru93/Community-scale-metabolic-modelling-in-AD): Fatty acid biosynthesis
Organism: an organism or community that the file does not name
36 reactions and 30 genes.
The model file names no subsystems; reactions are grouped by the subsystem or pathway that their identifiers have in BiGG, VMH, KEGG or MetaCyc, so a group may be only a fragment of its pathway.

1. (3R)-3-Hydroxybutanoyl-[acyl-carrier-protein] hydro-lyase (rxn05334_c0), EC 4.2.1.59, 2.3.1.86, 4.2.1.61, 4.2.1.58, 2.3.1.85
   (R)-3-Hydroxyoctanoyl-[acyl-carrier protein] <-> H2O + (2E)-Octenoyl-[acp]  (cytosol)
   Genes: bin2.fa_assembly.RAST.CDS.483_mRNA and bin2.fa_assembly.RAST.CDS.483

2. Octanoyl-[acyl-carrier protein]:malonyl-CoA C-acyltransferase(decarboxylating, oxoacyl- and enoyl-reducing) (rxn05325_c0), EC 2.3.1.86, 1.3.1.9
   NADH + H+ + (2E)-Octenoyl-[acp] -> NAD + Octanoyl-ACP  (cytosol)
   Genes: bin2.fa_assembly.RAST.CDS.484

3. Octanoyl-[acyl-carrier protein]:malonyl-[acyl-carrier-protein] C-acyltransferase (decarboxylating) (rxn05343_c0), EC 2.3.1.41, 2.3.1.86, 2.3.1.179, 2.3.1.180, 2.3.1.85
   Octanoyl-ACP + Malonyl-acyl-carrierprotein- -> CO2 + 3-oxodecanoyl-acp + ACP  (cytosol)
   Genes: (bin2.fa_assembly.RAST.CDS.479_mRNA and bin2.fa_assembly.RAST.CDS.479) or (bin2.fa_assembly.RAST.CDS.482_mRNA and bin2.fa_assembly.RAST.CDS.482)

4. (3R)-3-Hydroxydecanoyl-[acyl-carrier-protein]:NADP+ oxidoreductase (rxn05338_c0), EC 2.3.1.86, 2.3.1.85, 1.1.1.100
   NADP + (R)-3-Hydroxydecanoyl-[acyl-carrier protein] <-> NADPH + H+ + 3-oxodecanoyl-acp  (cytosol)
   Genes: bin2.fa_assembly.RAST.CDS.481

5. [Acyl-carrier-protein] acetyltransferase (rxn05458_c0)
   CoA + H+ + hexadecanoyl-acp <-> Palmitoyl-CoA + ACP  (cytosol)
   Genes: bin2.fa_assembly.RAST.CDS.480 and bin2.fa_assembly.RAST.CDS.480_mRNA

6. Malonyl-CoA:[acyl-carrier-protein] S-malonyltransferase (rxn05465_c0), EC 2.3.1.86, 2.3.1.85, 2.3.1.39
   H+ + Malonyl-CoA + ACP <-> CoA + Malonyl-acyl-carrierprotein-  (cytosol)
   Genes: bin2.fa_assembly.RAST.CDS.480 and bin2.fa_assembly.RAST.CDS.480_mRNA and bin2.fa_assembly.RAST.CDS.255_mRNA and bin2.fa_assembly.RAST.CDS.255

7. butyryl-[acyl-carrier protein]:malonyl-[acyl-carrier-protein] C-acyltransferase (decarboxylating) (rxn05346_c0), EC 2.3.1.41, 2.3.1.86, 2.3.1.179, 2.3.1.180, 2.3.1.85
   Butyryl-ACP + Malonyl-acyl-carrierprotein- -> CO2 + 3-Oxohexanoyl-[acp] + ACP  (cytosol)
   Genes: (bin2.fa_assembly.RAST.CDS.479_mRNA and bin2.fa_assembly.RAST.CDS.479) or (bin2.fa_assembly.RAST.CDS.482_mRNA and bin2.fa_assembly.RAST.CDS.482)

8. (3R)-3-Hydroxyhexanoyl-[acyl-carrier-protein]:NADP+ oxidoreductase (rxn05337_c0), EC 2.3.1.86, 2.3.1.85, 1.1.1.100
   NADP + D-3-Hydroxyhexanoyl-[acp] <-> NADPH + 3-Oxohexanoyl-[acp]  (cytosol)
   Genes: bin2.fa_assembly.RAST.CDS.481

9. acetyl-CoA:[acyl-carrier-protein] S-acetyltransferase (rxn05349_c0), EC 2.3.1.86, 2.3.1.179, 2.3.1.180, 2.3.1.85, 2.3.1.38
   Acetyl-CoA + ACP <-> CoA + Acetyl-ACP  (cytosol)
   Genes: bin2.fa_assembly.RAST.CDS.255_mRNA and bin2.fa_assembly.RAST.CDS.255

10. Acyl-[acyl-carrier-protein]:malonyl-[acyl-carrier-protein] C-acyltransferase (decarboxylating) (rxn05347_c0), EC 2.3.1.41, 2.3.1.86, 2.3.1.179, 2.3.1.180, 2.3.1.85
   Malonyl-acyl-carrierprotein- + Acetyl-ACP -> CO2 + Acetoacetyl-ACP + ACP  (cytosol)
   Genes: (bin2.fa_assembly.RAST.CDS.479_mRNA and bin2.fa_assembly.RAST.CDS.479) or (bin2.fa_assembly.RAST.CDS.482_mRNA and bin2.fa_assembly.RAST.CDS.482)

11. (3R)-3-Hydroxybutanoyl-[acyl-carrier protein]:NADP+ oxidoreductase (rxn05339_c0), EC 2.3.1.86, 2.3.1.85, 1.1.1.100
   NADP + (R)-3-Hydroxybutanoyl-[acyl-carrier protein] <-> NADPH + Acetoacetyl-ACP  (cytosol)
   Genes: bin2.fa_assembly.RAST.CDS.481

12. hexanoyl-[acyl-carrier protein]:malonyl-[acyl-carrier-protein] C-acyltransferase (decarboxylating) (rxn05350_c0), EC 2.3.1.41, 2.3.1.86, 2.3.1.179, 2.3.1.180, 2.3.1.85
   H+ + Hexanoyl-ACP + Malonyl-acyl-carrierprotein- -> CO2 + 3-oxooctanoyl-acp + ACP  (cytosol)
   Genes: (bin2.fa_assembly.RAST.CDS.479_mRNA and bin2.fa_assembly.RAST.CDS.479) or (bin2.fa_assembly.RAST.CDS.482_mRNA and bin2.fa_assembly.RAST.CDS.482)

13. (3R)-3-Hydroxyoctanoyl-[acyl-carrier-protein]:NADP+ oxidoreductase (rxn05341_c0), EC 2.3.1.86, 2.3.1.85, 1.1.1.100
   NADP + (R)-3-Hydroxyoctanoyl-[acyl-carrier protein] <-> NADPH + H+ + 3-oxooctanoyl-acp  (cytosol)
   Genes: bin2.fa_assembly.RAST.CDS.481

14. FabH (rxn08766_c0), EC 2.3.1.180
   Acetyl-CoA + Malonyl-acyl-carrierprotein- -> CoA + CO2 + Acetoacetyl-ACP  (cytosol)
   Genes: bin2.fa_assembly.RAST.CDS.479

15. Decanoyl-[acyl-carrier protein]:malonyl-[acyl-carrier-protein] C-acyltransferase (decarboxylating) (rxn05348_c0), EC 2.3.1.41, 2.3.1.86, 2.3.1.179, 2.3.1.180, 2.3.1.85
   Decanoyl-ACP + Malonyl-acyl-carrierprotein- -> CO2 + 3-oxododecanoyl-acp + ACP  (cytosol)
   Genes: (bin2.fa_assembly.RAST.CDS.479_mRNA and bin2.fa_assembly.RAST.CDS.479) or (bin2.fa_assembly.RAST.CDS.482_mRNA and bin2.fa_assembly.RAST.CDS.482)

16. (3R)-3-Hydroxydodecanoyl-[acyl-carrier-protein]:NADP+ oxidoreductase (rxn05340_c0), EC 2.3.1.86, 2.3.1.85, 1.1.1.100
   NADP + D-3-Hydroxydodecanoyl-[acp] <-> NADPH + 3-oxododecanoyl-acp  (cytosol)
   Genes: bin2.fa_assembly.RAST.CDS.481

17. dodecanoyl-[acyl-carrier-protein]:malonyl-[acyl-carrier-protein] C-acyltransferase (decarboxylating) (rxn05345_c0), EC 2.3.1.41, 2.3.1.86, 2.3.1.179, 2.3.1.180, 2.3.1.85
   Dodecanoyl-ACP + Malonyl-acyl-carrierprotein- -> CO2 + 3-oxotetradecanoyl-acp + ACP  (cytosol)
   Genes: (bin2.fa_assembly.RAST.CDS.479_mRNA and bin2.fa_assembly.RAST.CDS.479) or (bin2.fa_assembly.RAST.CDS.482_mRNA and bin2.fa_assembly.RAST.CDS.482)

18. (3R)-3-Hydroxytetradecanoyl-[acyl-carrier-protein]:NADP+ oxidoreductase (rxn05342_c0), EC 2.3.1.86, 2.3.1.85, 1.1.1.100
   NADP + HMA <-> NADPH + 3-oxotetradecanoyl-acp  (cytosol)
   Genes: bin2.fa_assembly.RAST.CDS.481

19. Tetradecanoyl-[acyl-carrier protein]:malonyl-[acyl-carrier-protein] C-acyltransferase (decarboxylating) (rxn05344_c0), EC 2.3.1.41, 2.3.1.86, 2.3.1.179, 2.3.1.180, 2.3.1.85
   Myristoyl-ACP + Malonyl-acyl-carrierprotein- -> CO2 + 3-oxohexadecanoyl-acp + ACP  (cytosol)
   Genes: (bin2.fa_assembly.RAST.CDS.479_mRNA and bin2.fa_assembly.RAST.CDS.479) or (bin2.fa_assembly.RAST.CDS.482_mRNA and bin2.fa_assembly.RAST.CDS.482)

20. (3R)-3-Hydroxypalmitoyl-[acyl-carrier-protein]:NADP+ oxidoreductase (rxn05336_c0), EC 2.3.1.86, 2.3.1.85, 1.1.1.100
   NADP + R-3-hydroxypalmitoyl-acyl-carrierprotein- <-> NADPH + 3-oxohexadecanoyl-acp  (cytosol)
   Genes: bin2.fa_assembly.RAST.CDS.481

21. biotin-carboxyl-carrier-protein:carbon-dioxide ligase (ADP-forming) (rxn06672_c0), EC 6.3.4.14
   ATP + H2CO3 + Holo-[carboxylase] -> ADP + Phosphate + H+ + Carboxybiotin-carboxyl-carrier protein  (cytosol)
   Genes: bin2.fa_assembly.RAST.CDS.478_mRNA and bin2.fa_assembly.RAST.CDS.478 and bin2.fa_assembly.RAST.CDS.477 and bin2.fa_assembly.RAST.CDS.477_mRNA

22. (3R)-3-Hydroxybutanoyl-[acyl-carrier-protein] hydro-lyase (rxn05329_c0), EC 4.2.1.58
   (R)-3-Hydroxybutanoyl-[acyl-carrier protein] <-> H2O + But-2-enoyl-[acyl-carrier protein]  (cytosol)
   Genes: bin2.fa_assembly.RAST.CDS.483_mRNA and bin2.fa_assembly.RAST.CDS.483

23. Butyryl-[acyl-carrier protein]:malonyl-CoA C-acyltransferase(decarboxylating, oxoacyl- and enoyl-reducing) (rxn05322_c0), EC 2.3.1.86, 1.3.1.9
   NADH + 2 H+ + But-2-enoyl-[acyl-carrier protein] -> NAD + Butyryl-ACP  (cytosol)
   Genes: bin2.fa_assembly.RAST.CDS.484

24. (3R)-3-Hydroxypalmitoyl-[acyl-carrier-protein] hydro-lyase (rxn05335_c0), EC 4.2.1.59, 2.3.1.86, 2.3.1.85, 4.2.1.61
   HMA <-> H2O + (2E)-Tetradecenoyl-[acp]  (cytosol)
   Genes: bin2.fa_assembly.RAST.CDS.483_mRNA and bin2.fa_assembly.RAST.CDS.483

25. Tetradecanoyl-[acyl-carrier protein]:malonyl-CoA C-acyltransferase(decarboxylating, oxoacyl- and enoyl-reducing) (rxn05323_c0), EC 2.3.1.86, 1.3.1.9
   NADH + 2 H+ + (2E)-Tetradecenoyl-[acp] -> NAD + Myristoyl-ACP  (cytosol)
   Genes: bin2.fa_assembly.RAST.CDS.484

26. fatty-acid--CoA ligase (hexadecenoate), peroxisomal (rxn09450_c0)
   ATP + CoA + hexadecenoate -> PPi + AMP + Hexadecenoyl-CoA  (cytosol)
   Genes: bin2.fa_assembly.RAST.CDS.272_mRNA and bin2.fa_assembly.RAST.CDS.1835 and bin2.fa_assembly.RAST.CDS.272 and bin2.fa_assembly.RAST.CDS.1835_mRNA and bin2.fa_assembly.RAST.CDS.1382 and bin2.fa_assembly.RAST.CDS.1689 and bin2.fa_assembly.RAST.CDS.1382_mRNA and bin2.fa_assembly.RAST.CDS.1392_mRNA and bin2.fa_assembly.RAST.CDS.1783_mRNA and bin2.fa_assembly.RAST.CDS.1689_mRNA and bin2.fa_assembly.RAST.CDS.1783 and bin2.fa_assembly.RAST.CDS.1392

27. (3R)-3-Hydroxybutanoyl-[acyl-carrier-protein] hydro-lyase (rxn05330_c0), EC 4.2.1.59, 2.3.1.86, 4.2.1.58, 2.3.1.85
   D-3-Hydroxyhexanoyl-[acp] <-> H2O + (2E)-Hexenoyl-[acp]  (cytosol)
   Genes: bin2.fa_assembly.RAST.CDS.483_mRNA and bin2.fa_assembly.RAST.CDS.483

28. Hexanoyl-[acyl-carrier protein]:malonyl-CoA C-acyltransferase(decarboxylating, oxoacyl- and enoyl-reducing) (rxn05326_c0), EC 2.3.1.86, 1.3.1.9
   NADH + H+ + (2E)-Hexenoyl-[acp] -> NAD + Hexanoyl-ACP  (cytosol)
   Genes: bin2.fa_assembly.RAST.CDS.484

29. Palmitate:CoA ligase (AMP-forming) (rxn00947_c0), EC 6.2.1.3
   ATP + CoA + Palmitate -> PPi + AMP + H+ + Palmitoyl-CoA  (cytosol)
   Genes: bin2.fa_assembly.RAST.CDS.272_mRNA and bin2.fa_assembly.RAST.CDS.1835 and bin2.fa_assembly.RAST.CDS.272 and bin2.fa_assembly.RAST.CDS.1835_mRNA and bin2.fa_assembly.RAST.CDS.1382 and bin2.fa_assembly.RAST.CDS.1689 and bin2.fa_assembly.RAST.CDS.1382_mRNA and bin2.fa_assembly.RAST.CDS.1392_mRNA and bin2.fa_assembly.RAST.CDS.1783_mRNA and bin2.fa_assembly.RAST.CDS.1689_mRNA and bin2.fa_assembly.RAST.CDS.1783 and bin2.fa_assembly.RAST.CDS.1392

30. (3R)-3-Hydroxybutanoyl-[acyl-carrier-protein] hydro-lyase (rxn05331_c0), EC 4.2.1.60, 4.2.1.59, 2.3.1.86, 4.2.1.61, 4.2.1.58, 2.3.1.85
   D-3-Hydroxydodecanoyl-[acp] <-> H2O + (2E)-Dodecenoyl-[acp]  (cytosol)
   Genes: bin2.fa_assembly.RAST.CDS.483_mRNA and bin2.fa_assembly.RAST.CDS.483

31. Dodecanoyl-[acyl-carrier protein]:malonyl-CoA C-acyltransferase(decarboxylating, oxoacyl- and enoyl-reducing) (rxn05324_c0), EC 2.3.1.86, 1.3.1.9
   NADH + 2 H+ + (2E)-Dodecenoyl-[acp] -> NAD + Dodecanoyl-ACP  (cytosol)
   Genes: bin2.fa_assembly.RAST.CDS.484

32. Acetyl-CoA:carbon-dioxide ligase (ADP-forming) (rxn00533_c0), EC 6.4.1.2
   ATP + Acetyl-CoA + H2CO3 -> ADP + Phosphate + H+ + Malonyl-CoA  (cytosol)
   Genes: bin2.fa_assembly.RAST.CDS.476 and bin2.fa_assembly.RAST.CDS.476_mRNA

33. (3R)-3-Hydroxypalmitoyl-[acyl-carrier-protein] hydro-lyase (rxn05332_c0), EC 2.3.1.86, 2.3.1.85, 4.2.1.61
   R-3-hydroxypalmitoyl-acyl-carrierprotein- <-> H2O + (2E)-Hexadecenoyl-[acp]  (cytosol)
   Genes: bin2.fa_assembly.RAST.CDS.483_mRNA and bin2.fa_assembly.RAST.CDS.483

34. Hexadecanoyl-[acyl-carrier protein]:malonyl-CoA C-acyltransferase(decarboxylating, oxoacyl- and enoyl-reducing) (rxn05328_c0), EC 2.3.1.86, 1.3.1.9
   NADH + H+ + (2E)-Hexadecenoyl-[acp] -> NAD + hexadecanoyl-acp  (cytosol)
   Genes: bin2.fa_assembly.RAST.CDS.484

35. (3R)-3-Hydroxybutanoyl-[acyl-carrier-protein] hydro-lyase (rxn05333_c0), EC 4.2.1.60, 2.3.1.86, 4.2.1.61, 4.2.1.58, 2.3.1.85
   (R)-3-Hydroxydecanoyl-[acyl-carrier protein] <-> H2O + H+ + (2E)-Decenoyl-[acp]  (cytosol)
   Genes: bin2.fa_assembly.RAST.CDS.483_mRNA and bin2.fa_assembly.RAST.CDS.483

36. Decanoyl-[acyl-carrier protein]:malonyl-CoA C-acyltransferase(decarboxylating, oxoacyl- and enoyl-reducing) (rxn05327_c0), EC 2.3.1.86, 1.3.1.9
   NADH + 2 H+ + (2E)-Decenoyl-[acp] -> NAD + Decanoyl-ACP  (cytosol)
   Genes: bin2.fa_assembly.RAST.CDS.484

Genes: bin2.fa_assembly.RAST.CDS.483_mRNA, bin2.fa_assembly.RAST.CDS.483, bin2.fa_assembly.RAST.CDS.479_mRNA, bin2.fa_assembly.RAST.CDS.479, bin2.fa_assembly.RAST.CDS.482_mRNA, bin2.fa_assembly.RAST.CDS.482, bin2.fa_assembly.RAST.CDS.478_mRNA, bin2.fa_assembly.RAST.CDS.478, bin2.fa_assembly.RAST.CDS.477, bin2.fa_assembly.RAST.CDS.477_mRNA, bin2.fa_assembly.RAST.CDS.484, bin2.fa_assembly.RAST.CDS.480, bin2.fa_assembly.RAST.CDS.480_mRNA, bin2.fa_assembly.RAST.CDS.481, bin2.fa_assembly.RAST.CDS.255_mRNA, bin2.fa_assembly.RAST.CDS.255, bin2.fa_assembly.RAST.CDS.272_mRNA, bin2.fa_assembly.RAST.CDS.1835, bin2.fa_assembly.RAST.CDS.272, bin2.fa_assembly.RAST.CDS.1835_mRNA, bin2.fa_assembly.RAST.CDS.1382, bin2.fa_assembly.RAST.CDS.1689, bin2.fa_assembly.RAST.CDS.1382_mRNA, bin2.fa_assembly.RAST.CDS.1392_mRNA, bin2.fa_assembly.RAST.CDS.1783_mRNA, bin2.fa_assembly.RAST.CDS.1689_mRNA, bin2.fa_assembly.RAST.CDS.1783, bin2.fa_assembly.RAST.CDS.1392, bin2.fa_assembly.RAST.CDS.476, bin2.fa_assembly.RAST.CDS.476_mRNA